# Phenazine biosynthesis - Halomonas sp. FeN2
KEGG pathway hafn00405
Organism: Halomonas sp. FeN2 (Prokaryotes > Bacteria > other Gammaproteobacteria > Halomonas)
Genes are placed on KEGG's reference pathway by orthology. The organism may not use every step.
Only part of this genome's gene assignments is listed here.
Class: Metabolism > Biosynthesis of other secondary metabolites

Reactions
(5S,6S)-6-Amino-5-hydroxycyclohexa-1,3-diene-1-carboxylate <=> (1R,6S)-6-Amino-5-oxocyclohex-2-ene-1-carboxylate (R09707, EC 5.3.3.17). Catalysed by trans-2,3-dihydro-3-hydroxyanthranilate isomerase: KF947_08040.
Chorismate => Anthranilate. Chorismate + L-Glutamine <=> Anthranilate + Pyruvate + L-Glutamate (R00986, EC 4.1.3.27). Catalysed by anthranilate synthase component I: KF947_20545; anthranilate synthase component II: KF947_03365, KF947_20540.
